A KEGG organism pathway
Organism: Nitratidesulfovibrio vulgaris Hildenborough (Prokaryotes > Bacteria > Thermodesulfobacteriota > Nitratidesulfovibrio)
Projected from a reference pathway through KEGG orthologs, so not all of it need apply to this organism.

Reactions
  O-Phospho-4-hydroxy-L-threonine => 2-Amino-3-oxo-4-phosphonooxybutyrate. O-Phospho-4-hydroxy-L-threonine + NAD+ <=> 2-Amino-3-oxo-4-phosphonooxybutyrate + NADH + H+ (R05681, EC 1.1.1.262). Catalysed by 4-hydroxythreonine-4-phosphate dehydrogenase: pdxA (DVU_2241).
  2-Amino-3-oxo-4-phosphonooxybutyrate => 3-Amino-2-oxopropyl phosphate. 2-Amino-3-oxo-4-phosphonooxybutyrate <=> 3-Amino-2-oxopropyl phosphate + CO2 (R07406, EC 1.1.1.262). Catalysed by 4-hydroxythreonine-4-phosphate dehydrogenase: pdxA.
  3-Amino-2-oxopropyl phosphate => Pyridoxine phosphate. 3-Amino-2-oxopropyl phosphate + 1-Deoxy-D-xylulose 5-phosphate <=> Pyridoxine phosphate + Orthophosphate + 2 H2O (R05838, EC 2.6.99.2). Catalysed by pyridoxine 5-phosphate synthase: pdxJ (DVU_1908).
  O-Phospho-4-hydroxy-L-threonine => 4-Hydroxy-L-threonine. O-Phospho-4-hydroxy-L-threonine + H2O <=> 4-Hydroxy-L-threonine + Orthophosphate (R05086, EC 4.2.3.1). Catalysed by threonine synthase: thrC (DVU_3210).
  Pyridoxal => Pyridoxal phosphate. ATP + Pyridoxal <=> ADP + Pyridoxal phosphate (R00174, EC 2.7.1.35). Catalysed by pyridoxine kinase: DVU_0769.
  Pyridoxine => Pyridoxine phosphate. ATP + Pyridoxine <=> ADP + Pyridoxine phosphate (R01909, EC 2.7.1.35). Catalysed by pyridoxine kinase: DVU_0769.
  Pyridoxamine => Pyridoxamine phosphate. ATP + Pyridoxamine <=> ADP + Pyridoxamine phosphate (R02493, EC 2.7.1.35). Catalysed by pyridoxine kinase: DVU_0769.

Name of this pathway: Vitamin B6 metabolism - Nitratidesulfovibrio vulgaris Hildenborough
KEGG pathway dvu00750
Class: Metabolism > Metabolism of cofactors and vitamins
